Transport in an organism or community that the file does not name
Subsystem of iJSPpropionicus (Fxe/biomodels), a genome-scale metabolic model of an organism or community that the file does not name. It holds 48 reactions and 68 genes.
The model file names no subsystems; reactions are grouped by the subsystem or pathway that their identifiers have in BiGG, VMH, KEGG or MetaCyc, so a group may be only a fragment of its pathway.

reaction | equation | compartment | EC | gene rule | PMID
acetate transport in/out via proton symport | Acetate [extracellular space] + H+ [extracellular space] ⇌ Acetate + H+ | several | - | - | -
(R)-acetoin transport in via fusion | R Acetoin C4H8O2 [extracellular space] ⇌ R Acetoin C4H8O2 | several | - | - | -
D-alanine transport in/out via proton symport | ala-D [extracellular space] + H+ [extracellular space] ⇌ ala-D + H+ | several | - | Ppro_2130 | -
L-alanine transport in/out via proton symport | ala-L [extracellular space] + H+ [extracellular space] ⇌ ala-L + H+ | several | - | Ppro_2130 | -
antimonite  transporter via uniport | Antimonite Sb → Antimonite Sb [extracellular space] | several | - | Ppro_0978 or Ppro_1933 | -
Arsenate transporter | Arsenate AsHO4 → Arsenate AsHO4 [extracellular space] | several | - | Ppro_0978 or Ppro_1933 | -
arsenite transporter via uniport | Arsenite AsH3O3 → Arsenite AsH3O3 [extracellular space] | several | - | Ppro_0978 or Ppro_1933 | -
(R,R)-butanediol transport in/out via diffusion reversible | btd-RR ⇌ btd-RR [extracellular space] | several | - | - | -
(S,S)-butanediol transport in/out via diffusion reversible | btd-SS ⇌ btd-SS [extracellular space] | several | - | - | -
Butanol export (diffusion) | Butanol ⇌ Butanol [extracellular space] | several | - | - | -
calcium efflux  via ABC system | ATP C10H12N5O13P3 + Calcium + H2O → ADP C10H12N5O10P2 + Calcium [extracellular space] + H+ + Phosphate | several | 3.6.3, 3.6.3.8 | Ppro_1614 or Ppro_2420 | -
chlorideion transport out via diffusion | Chloride [extracellular space] ⇌ Chloride | several | - | Ppro_3122 | -
cobalt transport in/out via permease (no H+) | Co2+ ⇌ Co2+ [extracellular space] | several | - | Ppro_2846 or Ppro_2210 | -
Copper transport via ABC system | ATP C10H12N5O13P3 + Copper [extracellular space] + H2O → ADP C10H12N5O10P2 + Copper + H+ + Phosphate | several | 3.6.3.4 | Ppro_2767 or Ppro_0970 or Ppro_0004 or Ppro_0032 | -
L-cysteine export via ABC system | ATP C10H12N5O13P3 + cys-L + H2O → ADP C10H12N5O10P2 + cys-L [extracellular space] + H+ + Phosphate | several | - | Ppro_3372 and Ppro_3373 | -
D-lactate transport via proton symport | H+ [extracellular space] + lac-D [extracellular space] ⇌ H+ + lac-D | several | - | Ppro_2622 | -
ethanol transport in/out via diffusion | Ethanol [extracellular space] ⇌ Ethanol | several | - | - | -
iron (II) transport via ABC system | ATP C10H12N5O13P3 + Fe2+ [extracellular space] + H2O → ADP C10H12N5O10P2 + Fe2+ + H+ + Phosphate | several | - | Ppro_0914 or Ppro_0932 or Ppro_0030 | -
iron (III) dicitrate transport via ABC system | ATP C10H12N5O13P3 + 2 Citrate [extracellular space] + Iron (Fe3+) [extracellular space] + H2O → ADP C10H12N5O10P2 + 2 Citrate + Iron (Fe3+) + H+ + Phosphate | several | - | Ppro_1523 and Ppro_1522 and Ppro_1532 and Ppro_1536 | -
ferrichrome transport via ABC system | ATP C10H12N5O13P3 + Ferrichrome C24H38FeN9O11 [extracellular space] + H2O → ADP C10H12N5O10P2 + Ferrichrome C24H38FeN9O11 + H+ + Phosphate | several | - | Ppro_1298 and Ppro_1297 and Ppro_1296 | -
glycine transport in/out via proton symport | Glycine [extracellular space] + H+ [extracellular space] ⇌ Glycine + H+ | several | - | Ppro_2130 | -
Glutathione export via ABC system | ATP C10H12N5O13P3 + Reduced glutathione + H2O → ADP C10H12N5O10P2 + Reduced glutathione [extracellular space] + H+ + Phosphate | several | - | Ppro_3372 and Ppro_3373 | -
H2O transport via diffusion | H2O [extracellular space] ⇌ H2O | several | - | - | -
L-isoleucine transport via ABC system | ATP C10H12N5O13P3 + H2O + ile-L [extracellular space] → ADP C10H12N5O10P2 + H+ + ile-L + Phosphate | several | - | Ppro_1715 and Ppro_1718 and Ppro_1717 and Ppro_1716 and Ppro_1714 | -
L-leucine transport via ABC system | ATP C10H12N5O13P3 + H2O + leu-L [extracellular space] → ADP C10H12N5O10P2 + H+ + leu-L + Phosphate | several | - | Ppro_1715 and Ppro_1718 and Ppro_1717 and Ppro_1716 and Ppro_1714 | -
magnesium transport in/out via permease (no H+) | Magnesium ⇌ Magnesium [extracellular space] | several | - | Ppro_2846 or Ppro_2210 | -
manganese transport via ABC system | ATP C10H12N5O13P3 + H2O + Manganese [extracellular space] → ADP C10H12N5O10P2 + H+ + Manganese + Phosphate | several | 3.6.3.35 | Ppro_2115 or Ppro_2113 or Ppro_2114 | -
molybdate transport via ABC system | ATP C10H12N5O13P3 + H2O + Molybdate [extracellular space] → ADP C10H12N5O10P2 + H+ + Molybdate + Phosphate | several | 3.6.3.29 | (Ppro_1517 and Ppro_1960 and Ppro_1512 and Ppro_1518) or (Ppro_1517 and Ppro_1518 and Ppro_1519 and Ppro_1512) | -
sodium transport in/out via proton antiport (one H+) | H+ [extracellular space] + Sodium ⇌ H+ + Sodium [extracellular space] | several | - | Ppro_0924 or Ppro_3070 or Ppro_0287 or Ppro_3075 or Ppro_2853 | -
phosphate transport via ABC system | ATP C10H12N5O13P3 + H2O + Phosphate [extracellular space] → ADP C10H12N5O10P2 + H+ + 2 Phosphate | several | 3.6.3.27 | (Ppro_3013 and Ppro_3011 and Ppro_3012 and Ppro_3010) or (Ppro_2721 and Ppro_2722 and Ppro_2719 and Ppro_2720) | -
phosphate transport in/out via three Na+ symporter | 3 Sodium [extracellular space] + Phosphate [extracellular space] ⇌ 3 Sodium + Phosphate | several | - | Ppro_1813 | -
inorganic diphosphatase (one proton translocation) | H2O + Diphosphate → H+ [extracellular space] + 2 Phosphate | several | 3.6.1.1 | Ppro_2902 | -
propionate transport in/out via proton symport | H+ [extracellular space] + Propionate (n-C3:0) [extracellular space] ⇌ H+ + Propionate (n-C3:0) | several | - | - | -
Propanol transport (diffusion) | 1-Propanol ⇌ 1-Propanol [extracellular space] | several | - | - | -
selenocysteine lyase | Dithiothreitol [rd] + scys-L → H2Se + ala-L + Dithiothreitol [ox] + H+ | several | - | Ppro_2408 | -
D-serine transport in/out via proton symport | H+ [extracellular space] + ser-D [extracellular space] ⇌ H+ + ser-D | several | - | Ppro_2130 | -
sulfate transport in via proton symport | H+ [extracellular space] + Sulfate [extracellular space] → H+ + Sulfate | several | - | Ppro_3129 | -
L-valine transport via ABC system | ATP C10H12N5O13P3 + H2O + val-L [extracellular space] → ADP C10H12N5O10P2 + H+ + Phosphate + val-L | several | - | Ppro_1715 and Ppro_1718 and Ppro_1717 and Ppro_1716 and Ppro_1714 | -
tungstate transporter | ATP C10H12N5O13P3 + H2O + wo4 [extracellular space] ⇌ ADP C10H12N5O10P2 + H+ + Phosphate + wo4 | several | - | Ppro_1027 and Ppro_1026 and Ppro_1594 | -
zinc transport in via ABC system | ATP C10H12N5O13P3 + H2O + Zinc [extracellular space] → ADP C10H12N5O10P2 + H+ + Phosphate + Zinc | several | - | Ppro_2115 or Ppro_2113 or Ppro_2114 | -
cadmium transport out via ABC system | ATP C10H12N5O13P3 + Cadmium + H2O → ADP C10H12N5O10P2 + Cadmium [extracellular space] + H+ + Phosphate | several | 3.6.3.3, 3.6.3.46 | Ppro_3077 | -
cadmium transport in via ABC system | ATP C10H12N5O13P3 + Cadmium [extracellular space] + H2O → ADP C10H12N5O10P2 + Cadmium + H+ + Phosphate | several | 3.6.3.46 | Ppro_3077 | -
potassium transport in/out via proton symport | H+ [extracellular space] + Potassium [extracellular space] ⇌ H+ + Potassium | several | - | Ppro_2052 or Ppro_0762 | -
ammonium transport out via K+ antiport | Potassium + Ammonium [extracellular space] → Potassium [extracellular space] + Ammonium | several | - | Ppro_0648 or Ppro_3100 | -
L-lactate reversible transport via proton symport | H+ [extracellular space] + lac-L [extracellular space] ⇌ H+ + lac-L | several | - | Ppro_2622 | -
L-lactate transport  via proton antiport | H+ [extracellular space] + lac-L ⇌ H+ + lac-L [extracellular space] | several | - | - | -
nickel transport via ABC system | ATP C10H12N5O13P3 + H2O + Nickel [extracellular space] → ADP C10H12N5O10P2 + H+ + Nickel + Phosphate | several | 3.6.3.24 | Ppro_2551 or Ppro_2008 or Ppro_2156 or Ppro_2157 or Ppro_2007 | -
nickel transport in/out via permease (no H+) | Nickel ⇌ Nickel [extracellular space] | several | - | Ppro_2846 or Ppro_2210 | -